AA4 (Toepfer-Lab/C7-maize-syncom): PHAs Metabolism
Organism: an organism or community that the file does not name
4 reactions.
The model file names no subsystems; reactions are grouped by the subsystem or pathway that their identifiers have in BiGG, VMH, KEGG or MetaCyc, so a group may be only a fragment of its pathway.

1. 3 Hydroxyacyl ACPCoA Transacylase
   (R)-3-Hydroxytetradecanoyl-[acyl-carrier protein] + CoA <-> Acyl carrier protein + (R)-3-hydroxytetradecanoyl-coa  (cytosol)

2. 3R  3 Hydroxyacyl CoANADP oxidoreductase, EC 1.1.1.36
   3-Oxotetradecanoyl-CoA + H+ + NADPH <-> (R)-3-hydroxytetradecanoyl-coa + NADP+  (cytosol)

3. R 3 Hydroxyacid Acyl CoA Synthetase  C121d6
   3 Hydroxydodecanoic 6 en acid + ATP + CoA -> 3 hydroxy 6Z dodedecenyl CoA + AMP + Diphosphate  (cytosol)

4. R  Hydroxyacyl CoANADP oxidoreductase
   3 oxo 6Z dodedecenyl CoA + H+ + NADPH <-> 3 hydroxy 6Z dodedecenyl CoA + NADP+  (cytosol)